One subsystem of Path2Models BMID000000142120, a genome-scale metabolic model of Mycoplasma pneumoniae M129-B7: 34 reactions and 18 genes.
The model assigns no subsystems; reactions are grouped by the KEGG pathway of their KEGG reaction, so a group may be only a fragment of its pathway. Arrows are two-way because the pipeline did not curate directions.

1. ATP phosphohydrolase, EC 3.6.3.6
   H2O + ATP <-> H(+) + ADP + phosphate  (intracellular)
   Genes: MetaCyc_GJ6Z_216_MONOMER or MetaCyc_GJ6Z_723_MONOMER or MetaCyc_GJ6Z_357_MONOMER or MetaCyc_GJ6Z_358_MONOMER
   KEGG R00086

2. GMP:diphosphate 5-phospho-alpha-D-ribosyltransferase, EC 2.4.2.22, 2.4.2.7, 2.4.2.8
   guanine + 5-phosphoribosyl diphosphate <-> diphosphate(3-) + GMP(3-)  (intracellular)
   Genes: MetaCyc_GJ6Z_718_MONOMER
   KEGG R01229

3. ATP:GMP phosphotransferase, EC 2.7.4.8
   H(+) + GMP(3-) + ATP <-> GDP(2-) + ADP  (intracellular)
   Genes: MetaCyc_GJ6Z_253_MONOMER
   KEGG R00332

4. GTP phosphohydrolase, EC 3.6.1.15, 3.6.1.3, 3.6.1.5, 3.6.5.-, 3.6.5.1, 3.6.5.2, 3.6.5.3, 3.6.5.4, 3.6.5.5, 3.6.5.6, 3.6.5.n1
   H(+) + H2O + GTP <-> H(+) + GDP(2-) + phosphate  (intracellular)
   Genes: MetaCyc_GJ6Z_711_MONOMER or MetaCyc_GJ6Z_609_MONOMER
   KEGG R00335

5. IMP:L-aspartate ligase (GDP-forming), EC 6.3.4.4
   H(+) + IMP(2-) + L-aspartate(1-) + GTP <-> 2 H(+) + GDP(2-) + N(6)-(1,2-dicarboxylatoethyl)-AMP(4-) + phosphate  (intracellular)
   KEGG R01135

6. N6-(1,2-dicarboxyethyl)AMP AMP-lyase (fumarate-forming), EC 4.3.2.2
   AMP + fumarate(2-) <-> N(6)-(1,2-dicarboxylatoethyl)-AMP(4-)  (intracellular)
   KEGG R01083

7. ATP:GDP phosphotransferase, EC 2.7.4.6, 2.7.4.8
   H(+) + GTP + ADP <-> ATP + GDP(2-)  (intracellular)
   KEGG R00330

8. guanosine-3',5'-bis(diphosphate) 3'-diphosphohydrolase, EC 3.1.7.2
   H(+) + guanosine 3',5'-bis(diphosphate) + H2O <-> diphosphate(3-) + GDP(2-)  (intracellular)
   Genes: MetaCyc_GJ6Z_420_MONOMER
   KEGG R00336

9. 2'-Deoxyguanosine 5'-diphosphate:oxidized-thioredoxin 2'-oxidoreductase, EC 1.17.4.1
   thioredoxin + GDP(2-) <-> thioredoxin disulfide + H2O + dGDP  (intracellular)
   KEGG R02019

10. 2'-Deoxyadenosine 5'-diphosphate:oxidized-thioredoxin 2'-oxidoreductase, EC 1.17.4.1
   thioredoxin + ADP <-> thioredoxin disulfide + H2O + dADP  (intracellular)
   Genes: MetaCyc_GJ6Z_339_MONOMER or MetaCyc_GJ6Z_341_MONOMER
   KEGG R02017

11. ATP:dADP phosphotransferase, EC 2.7.4.6
   ATP + dADP <-> dATP + ADP  (intracellular)
   KEGG R01137

12. IMP:diphosphate phospho-D-ribosyltransferase, EC 2.4.2.8
   hypoxanthine + 5-phosphoribosyl diphosphate <-> diphosphate(3-) + IMP(2-)  (intracellular)
   Genes: MetaCyc_GJ6Z_718_MONOMER
   KEGG R01132

13. AMP:diphosphate phospho-D-ribosyltransferase, EC 2.4.2.7, 2.4.2.8
   adenine + 5-phosphoribosyl diphosphate <-> diphosphate(3-) + AMP  (intracellular)
   Genes: MetaCyc_GJ6Z_418_MONOMER
   KEGG R00190

14. XMP:pyrophosphate phosphoribosyltransferase, EC 2.4.2.22, 2.4.2.8
   9H-xanthine + 5-phosphoribosyl diphosphate <-> diphosphate(3-) + 5'-xanthylate(2-)  (intracellular)
   KEGG R02142

15. ATP:AMP phosphotransferase, EC 2.7.4.3
   AMP + ATP <-> 2 ADP  (intracellular)
   Genes: MetaCyc_GJ6Z_192_MONOMER
   KEGG R00127

16. Adenosine aminohydrolase, EC 3.5.4.4
   H(+) + H2O + adenosine <-> NH4(+) + inosine  (intracellular)
   KEGG R01560

17. inosine:phosphate alpha-D-ribosyltransferase, EC 2.4.2.1, 2.4.2.15, 2.4.2.44
   hypoxanthine + alpha-D-ribose 1-phosphate(2-) <-> inosine + phosphate  (intracellular)
   Genes: MetaCyc_GJ6Z_64_MONOMER
   KEGG R01863

18. Deoxyadenosine aminohydrolase, EC 3.5.4.17, 3.5.4.4
   H(+) + H2O + 2'-deoxyadenosine <-> NH4(+) + 2'-deoxyinosine  (intracellular)
   KEGG R02556

19. Deoxyinosine:orthophosphate ribosyltransferase, EC 2.4.2.1, 2.4.2.4
   hypoxanthine + 2-deoxy-alpha-D-ribose 1-phosphate(2-) <-> phosphate + 2'-deoxyinosine  (intracellular)
   Genes: MetaCyc_GJ6Z_64_MONOMER
   KEGG R02748

20. ATP:carbamate phosphotransferase, EC 2.7.2.2
   2 H(+) + carbamoyl phosphate(2-) + ADP <-> CO(2) + NH4(+) + ATP  (intracellular)
   Genes: MetaCyc_GJ6Z_323_MONOMER
   KEGG R00150

21. 10-Formyltetrahydrofolate:5'-phosphoribosylglycinamide formyltransferase, EC 2.1.2.2
   H(+) + N(2)-formyl-N(1)-(5-phospho-D-ribosyl)glycinamide(2-) + (6S)-5,6,7,8-tetrahydrofolate <-> 10-formyltetrahydrofolate(2-) + N(1)-(5-phospho-D-ribosyl)glycinamide(1-)  (intracellular)
   KEGG R04325

22. ATP:pyruvate 2-O-phosphotransferase, EC 2.7.1.40
   pyruvate + ATP <-> H(+) + ADP + phosphoenolpyruvate  (intracellular)
   Genes: MetaCyc_GJ6Z_310_MONOMER
   KEGG R00200

23. ATP:deoxyadenosine 5'-phosphotransferase, EC 2.7.1.74, 2.7.1.76
   H(+) + dAMP + ADP <-> ATP + 2'-deoxyadenosine  (intracellular)
   Genes: MetaCyc_GJ6Z_407_MONOMER
   KEGG R02089

24. Deoxyadenosine:orthophosphate ribosyltransferase, EC 2.4.2.1, 2.4.2.4
   adenine + 2-deoxy-alpha-D-ribose 1-phosphate(2-) <-> 2'-deoxyadenosine + phosphate  (intracellular)
   KEGG R02557

25. ATP:deoxyguanosine 5'-phosphotransferase, EC 2.7.1.113, 2.7.1.74
   H(+) + dGMP(2-) + ADP <-> ATP + 2'-deoxyguanosine  (intracellular)
   Genes: MetaCyc_GJ6Z_407_MONOMER
   KEGG R01967

26. Deoxyguanosine:orthophosphate ribosyltransferase, EC 2.4.2.1, 2.4.2.4
   guanine + 2-deoxy-alpha-D-ribose 1-phosphate(2-) <-> 2'-deoxyguanosine + phosphate  (intracellular)
   Genes: MetaCyc_GJ6Z_64_MONOMER
   KEGG R01969

27. ATP:D-ribose-5-phosphate diphosphotransferase, EC 2.7.6.1
   H(+) + AMP + 5-phosphoribosyl diphosphate <-> ATP + D-ribose 5-phosphate  (intracellular)
   Genes: MetaCyc_GJ6Z_75_MONOMER
   KEGG R01049

28. Carbamoyl-phosphate:oxamate carbamoyltransferase, EC 2.1.3.5
   oxalurate + phosphate <-> carbamoyl phosphate(2-) + oxamate  (intracellular)
   KEGG R02937

29. (S)-Ureidoglycolate:NADP+ oxidoreductase, EC 1.1.1.154
   H(+) + oxalurate + NADPH <-> (-)-ureidoglycolate + NADP(+)  (intracellular)
   KEGG R02936

30. Adenosine:phosphate alpha-D-ribosyltransferase, EC 2.4.2.1, 2.4.2.28
   adenosine + phosphate <-> adenine + alpha-D-ribose 1-phosphate(2-)  (intracellular)
   Genes: MetaCyc_GJ6Z_64_MONOMER
   KEGG R01561

31. Xanthosine:orthophosphate ribosyltransferase, EC 2.4.2.-, 2.4.2.1
   9H-xanthine + alpha-D-ribose 1-phosphate(2-) <-> xanthosine + phosphate  (intracellular)
   Genes: MetaCyc_GJ6Z_64_MONOMER
   KEGG R02297

32. guanosine:phosphate alpha-D-ribosyltransferase, EC 2.4.2.1, 2.4.2.15
   guanine + alpha-D-ribose 1-phosphate(2-) <-> guanosine + phosphate  (intracellular)
   Genes: MetaCyc_GJ6Z_64_MONOMER
   KEGG R02147

33. guanosine 3'-diphosphate 5'-triphosphate 5'-phosphohydrolase, EC 3.6.1.11, 3.6.1.40
   2 H(+) + guanosine 3',5'-bis(diphosphate) + phosphate <-> H(+) + guanosine 3'-diphosphate 5'-triphosphate + H2O  (intracellular)
   KEGG R03409

34. ATP:GTP 3'-diphosphotransferase, EC 2.7.6.5
   H(+) + AMP + guanosine 3'-diphosphate 5'-triphosphate <-> ATP + GTP  (intracellular)
   Genes: MetaCyc_GJ6Z_420_MONOMER
   KEGG R00429

Genes: MetaCyc_GJ6Z_253_MONOMER, MetaCyc_GJ6Z_64_MONOMER, MetaCyc_GJ6Z_216_MONOMER, MetaCyc_GJ6Z_723_MONOMER, MetaCyc_GJ6Z_357_MONOMER, MetaCyc_GJ6Z_358_MONOMER, MetaCyc_GJ6Z_718_MONOMER, MetaCyc_GJ6Z_192_MONOMER, MetaCyc_GJ6Z_711_MONOMER, MetaCyc_GJ6Z_609_MONOMER, MetaCyc_GJ6Z_418_MONOMER, MetaCyc_GJ6Z_323_MONOMER, MetaCyc_GJ6Z_310_MONOMER, MetaCyc_GJ6Z_407_MONOMER, MetaCyc_GJ6Z_75_MONOMER, MetaCyc_GJ6Z_420_MONOMER, MetaCyc_GJ6Z_339_MONOMER, MetaCyc_GJ6Z_341_MONOMER

Subsystem: Purine metabolism